Fatty acid metabolism in Acinetobacter baumannii strain 470.775
Subsystem of iCN718 strain model 470.775, a genome-scale metabolic model of Acinetobacter baumannii strain 470.775. It holds 9 reactions and 15 genes.

1. TAM2
   Dodecanoyl-ACP + FADH2 + O2 <=> Acyl carrier protein + Beta hydroxy dodecanoic acid + FAD  (cytosol)
   Genes: ABAYE2014

2. TAM1
   Dodecanoyl-ACP + O2 + Rubredoxin reduced <=> Acyl carrier protein + Beta hydroxy dodecanoic acid + Rubredoxin oxidized  (cytosol)
   Genes: ABAYE2014

3. TAM3
   O2 + Rubredoxin reduced + Tetradecanoyl-ACP <=> Acyl carrier protein + Beta hydroxy tetradecanoic acid + Rubredoxin oxidized  (cytosol)
   Genes: ABAYE2014

4. TAM4
   FADH2 + O2 + Tetradecanoyl-ACP <=> Acyl carrier protein + Beta hydroxy tetradecanoic acid + FAD  (cytosol)
   Genes: ABAYE2014

5. Rubredoxin oxidoreductase (RDXR)
   NADH + 2 Rubredoxin oxidized <=> H+ + NAD+ + 2 Rubredoxin reduced  (cytosol)
   Genes: (ABAYE1067 or ABAYE2799) or ABAYE2843

6. TAM5
   Alkane + O2 + Rubredoxin reduced <=> Primary alcohol + Rubredoxin oxidized  (cytosol)
   Genes: ABAYE2014

7. ALCDHYD
   NAD+ + Primary alcohol <=> Aldehyde + NADH  (cytosol)
   Genes: ABAYE0763 or ABAYE1463 or ABAYE1522 or ABAYE1861 or p2ABAYE0004 or p3ABAYE0020 or p3ABAYE0024

8. ALDDHYD
   Aldehyde + NAD+ <=> 0.041 Beta hydroxy dodecanoic acid + 0.015 Decanoic acid + 0.048 Dodecanoic acid + 0.017 Heptadecanoic acid + 0.016 Heptadecenoic acid + 0.281 Hexadecanoic acid + 0.192 Hexadecenoic acid + NADH + 0.008 Octadecanoic acid + 0.375 Octadecenoic acid + 0.003 Pentadecanoic acid + 0.003 Tetradecanoic acid  (cytosol)
   Genes: ABAYE1028 or ABAYE1460 or ABAYE2333 or ABAYE2837

9. FDR
   NADPH + Rubredoxin oxidized <=> H+ + NADP+ + Rubredoxin reduced  (cytosol)
   Genes: ABAYE2843

Genes: ABAYE1067, ABAYE2799, ABAYE2843, ABAYE2014, ABAYE0763, ABAYE1463, ABAYE1522, ABAYE1861, p2ABAYE0004, p3ABAYE0020, p3ABAYE0024, ABAYE1028, ABAYE1460, ABAYE2333, ABAYE2837